Cardiolipin Biosynthesis CL(18:0/20:3(11Z,14Z,17Z)/16:0/22:5(4Z,7Z,10Z,13Z,16Z)) (SMP0651109)

Organism: Rattus norvegicus
Category: Metabolite Pathway / Metabolic
Propagated by homology from SMP0213202

Summary:
Cardiolipin (CL) is an important component of the inner mitochondrial membrane where it constitutes about 20% of the total lipid composition. It is essential for the optimal function of numerous enzymes that are involved in mitochondrial energy metabolism (Wikipedia). Cardiolipin biosynthesis occurs mainly in the mitochondria, but there also exists an alternative synthesis route for CDP-diacylglycerol that takes place in the endoplasmic reticulum. This second route may supplement this pathway. All membrane-localized enzymes are coloured dark green in the image. First, dihydroxyacetone phosphate (or glycerone phosphate) from glycolysis is used by the cytosolic enzyme glycerol-3-phosphate dehydrogenase [NAD(+)] to synthesize sn-glycerol 3-phosphate. Second, the mitochondrial outer membrane enzyme glycerol-3-phosphate acyltransferase esterifies an acyl-group to the sn-1 position of sn-glycerol 3-phosphate to form 1-acyl-sn-glycerol 3-phosphate (lysophosphatidic acid or LPA). Third, the enzyme 1-acyl-sn-glycerol-3-phosphate acyltransferase converts LPA into phosphatidic acid (PA or 1,2-diacyl-sn-glycerol 3-phosphate) by esterifying an acyl-group to the sn-2 position of the glycerol backbone. PA is then transferred to the inner mitochondrial membrane to continue cardiolipin synthesis. Fourth, magnesium-dependent phosphatidate cytidylyltransferase catalyzes the conversion of PA into CDP-diacylglycerol. Fifth, CDP-diacylglycerol--glycerol-3-phosphate 3-phosphatidyltransferase synthesizes phosphatidylglycerophosphate (PGP). Sixth, phosphatidylglycerophosphatase and protein-tyrosine phosphatase dephosphorylates PGP to form phosphatidylglycerol (PG). Last, cardiolipin synthase catalyzes the synthesis of cardiolipin by transferring a phosphatidyl group from a second CDP-diacylglycerol to PG. It requires a divalent metal cation cofactor.

References:
PMID 15057822, PMID 22673903, PMID 15489334, PMID 15632090